One carbon pool by folate - Bacillus sp. R45
KEGG pathway bacx00670
Organism: Bacillus sp. R45 (Prokaryotes > Bacteria > Bacilli > Bacillus)
Projected from a reference pathway through KEGG orthologs, so not all of it need apply to this organism.
Only part of this genome's gene assignments is listed here.
Class: Metabolism > Metabolism of cofactors and vitamins

## Reactions
- 5,10-Methylenetetrahydrofolate <=> 5,10-Methenyltetrahydrofolate. 5,10-Methylenetetrahydrofolate + NADP+ <=> 5,10-Methenyltetrahydrofolate + NADPH (R01220, EC 1.5.1.5). Catalysed by methylenetetrahydrofolate dehydrogenase (NADP+) / methenyltetrahydrofolate cyclohydrolase: folD (L3V45_11885).
- 5,10-Methenyltetrahydrofolate <=> 10-Formyltetrahydrofolate. 5,10-Methenyltetrahydrofolate + H2O <=> 10-Formyltetrahydrofolate + H+ (R01655, EC 3.5.4.9). Catalysed by methylenetetrahydrofolate dehydrogenase (NADP+) / methenyltetrahydrofolate cyclohydrolase: folD.
- L-Methionine => S-Adenosyl-L-methionine. Orthophosphate + Diphosphate + S-Adenosyl-L-methionine <=> ATP + L-Methionine + H2O (R00177, EC 2.5.1.6). Catalysed by S-adenosylmethionine synthetase: metK (L3V45_14295).
- Tetrahydrofolate <=> 5,10-Methylenetetrahydrofolate. [Protein]-S8-aminomethyldihydrolipoyllysine + Tetrahydrofolate <=> Dihydrolipoylprotein + 5,10-Methylenetetrahydrofolate + Ammonia (R04125, EC 2.1.2.10). Catalysed by glycine cleavage system T protein (aminomethyltransferase): gcvT (L3V45_12010).
- 5,10-Methenyltetrahydrofolate => Folinic acid. Folinic acid <=> 5,10-Methenyltetrahydrofolate + H2O (R02300, EC 2.1.2.10). Catalysed by glycine cleavage system T protein (aminomethyltransferase): gcvT.
- 10-Formyltetrahydrofolate => Tetrahydrofolate. 10-Formyltetrahydrofolate + H2O <=> Formate + Tetrahydrofolate (R00944, EC 3.5.1.10). Catalysed by formyltetrahydrofolate deformylase: purU (L3V45_06475).
- 10-Formyltetrahydrofolate <=> Tetrahydrofolate. 10-Formyltetrahydrofolate + 1-(5'-Phosphoribosyl)-5-amino-4-imidazolecarboxamide <=> Tetrahydrofolate + 1-(5'-Phosphoribosyl)-5-formamido-4-imidazolecarboxamide (R04560, EC 2.1.2.3). Catalysed by phosphoribosylaminoimidazolecarboxamide formyltransferase / IMP cyclohydrolase: purH (L3V45_03350).
- L-Homocysteine => L-Methionine. S-Methyl-L-methionine + L-Homocysteine <=> 2 L-Methionine (R11063, EC 2.1.1.10). Catalysed by homocysteine S-methyltransferase: mmuM (L3V45_01355).

## Other genes on the map
- lpdA (L3V45_07225): dihydrolipoyl dehydrogenase [K00382; EC 1.8.1.4]
- lpdA (L3V45_11730): dihydrolipoyl dehydrogenase [K00382; EC 1.8.1.4]
